GCF_001421905 (apachecolab/GEM-Generation-Pipeline): genome-scale metabolic model of an organism or community that the file does not name
File GCF_001421905.xml in the GitHub repository apachecolab/GEM-Generation-Pipeline.

The model has 2707 reactions, 1776 metabolites and 1223 genes. Metabolites by compartment: cytosol 1131, periplasm 328, extracellular space 317.
The model file names no subsystems; reactions are grouped by the subsystem or pathway that their identifiers have in BiGG, VMH, KEGG or MetaCyc, so a group may be only a fragment of its pathway.

Subsystems (reactions, genes):
- Exchange and demand reactions: 322, 0
- Transport, Inner Membrane: 252, 150
- Transport: 149, 99
- Transport, Outer Membrane Porin: 130, 7
- Nucleotide Salvage Pathway: 127, 110
- Cofactor and Prosthetic Group Biosynthesis: 127, 133
- Fatty Acid Metabolism: 120, 8
- Alternate Carbon Metabolism: 112, 131
- Glycerophospholipid metabolism: 109, 22
- Transport, Outer Membrane: 78, 27
- Inorganic Ion Transport and Metabolism: 65, 65
- Membrane Lipid Metabolism: 55, 25
- Cell Envelope Biosynthesis: 43, 34
- Arginine and proline metabolism: 43, 38
- Oxidative Phosphorylation: 36, 68
- PHAs Metabolism: 34, 2
- Murein Recycling: 33, 30
- Cholesterol degradation: 29, 4
- Purine and Pyrimidine Biosynthesis: 27, 28
- Transport, extracellular: 26, 22
- Amino Acid Metabolism: 25, 3
- Transport, ABC system: 24, 19
- Tyrosine, Tryptophan, and Phenylalanine Metabolism: 22, 28
- Valine, leucine, and isoleucine metabolism: 21, 21
- Nucleotide Metabolism: 21, 5
- Alternate Carbon and Nitrogen source, Amines and Polyamines Metabolism: 19, 7
- Glycolysis / Gluconeogenesis: 19, 23
- Reactions with no subsystem: 18, 20
- Methionine Metabolism: 18, 21
- Transport, solvent extrusion: 17, 13
- Histidine metabolism: 17, 21
- Aromatic Compounds Degradation, B Ketoadipate pathway: 16, 14
- Citric Acid Cycle: 16, 21
- Threonine and Lysine Metabolism: 16, 25
- Folate Metabolism: 15, 17
- Murein Biosynthesis: 15, 12
- Alternate Carbon and Nitrogen source, Dipeptide Metabolism: 14, 2
- Pyruvate metabolism: 14, 13
- Cysteine Metabolism: 14, 25
- Butanoate metabolism: 13, 17
- Carbohydrates and related molecules: 13, 8
- Iron uptake and metabolism: 12, 12
- Glycine and Serine Metabolism: 12, 19
- Pentose phosphate pathway: 12, 10
- Lipids: 11, 10
- ATP-driven transport: 11, 9
- Xenobiotic tolerance: 11, 8
- Lysine metabolism: 10, 7
- Alternate Carbon and Nitrogen source, D Amino acids Metabolism: 9, 1
- Alanine and Aspartate Metabolism: 8, 15
- Nitrogen metabolism: 8, 9
- Valine, leucine and isoleucine degradation: 8, 16
- Anaplerotic Reactions: 8, 8
- Alternate Carbon, Levulinate Metabolism: 7, 1
- Fructose and mannose metabolism: 7, 5
- Secondary transporters: 7, 5
- Methylglyoxal Metabolism: 7, 11
- Phosphate and sulfur: 7, 1
- Tyrosine metabolism: 6, 6
- Nucleotides and nucleic acids: 6, 3
- Aromatic Compounds Degradation, Nicotinic acid pathway: 6, 3
- Fatty Acid Degradation: 6, 6
- Heavy Metal Tolerance: 6, 5
- Pyrimidine catabolism: 6, 5
- Glyoxylate and dicarboxylate metabolism: 6, 11
- Amino acids and related molecules: 6, 2
- Glutamate metabolism: 6, 6
- Metabolite Repair: 6, 1
- Redox Metabolism: 5, 6
- Alternate Carbon and Nitrogen source, Nucleotide Metabolism: 5, 3
- Sulfur metabolism: 5, 7
- 4 hydroxyphenylacetate catabolism: 5, 1
- Xylan Metabolism: 5, 4
- Alternate Carbon, Ascorbate and Aldarate Metabolism: 4, 3
- Other Amino Acid Metabolism: 4, 2
- Phenylalanine, tyrosine and tryptophan biosynthesis: 4, 4
- Glycine, serine and threonine metabolism: 4, 3
- Starch and sucrose metabolism: 4, 5
- Pyrimidine metabolism: 4, 3
- Nucleotides: 4, 5
- Fatty acid synthesis: 4, 6
- Lipid Metabolism: 4, 1
- Central Metabolism: 4, 5
- Phenylalanine metabolism: 4, 7
- Alternate Carbon and Nitrogen source, Hydroxy proline metabolism: 3, 2
- Glycolysis: 3, 5
- Purine metabolism: 3, 3
- Purine metabolism (De novo): 3, 4
- Tryptophan metabolism: 3, 4
- Lysine degradation: 3, 2
- Aromatic Compound degradation: 3, 2
- Galactose metabolism: 3, 3
- Membrane bioenergetics: 3, 2
- Folate biosynthesis: 3, 2
- Fatty acid activation: 3, 2
- PEP-dependent transporter: 3, 3
- Glyoxylate Metabolism: 3, 4
- Cofactor and Prosthetic Group Metabolism: 3, 8
- Terpenoid backbone biosynthesis: 3, 2
- Inorganic polyphosphates metabolism: 3, 2
- Vitamin B6 metabolism: 3, 1
- Alternate Carbon: 2, 2
- Benzoate degradation: 2, 6
- Riboflavin metabolism: 2, 2
- Purine synthesis: 2, 1
- Selenoamino acid metabolism: 2, 2
- Transport of unknown mechanism: 2, 0
- TCA cycle: 2, 3
- Glycerolipid metabolism: 2, 3
- Carbohydrate Metabolism: 2, 2
- Alternate Carbon and Nitrogen source, Ectoine Metabolism: 2, 2
- ROS Detoxification: 2, 7
- Sulfite metabolism: 2, 2
- Phenylacetyl-CoA pathway: 2, 3
- NAD Metabolism: 2, 5
- Putative Transporters: 2, 1
- Glucan Metabolism: 2, 2
- Glutathione metabolism: 2, 5
- Propanoate metabolism: 2, 1
- Oxidoreduction of electron transfer metabolites: 2, 2
- Channel-type facilitator: 2, 5
- Biomass and maintenance functions: 2, 2
- 1 2 Propanediol Catabolism: 1, 0
- Ubiquinone and other terpenoid-quinone biosynthesis: 1, 0
- Urea cycle and metabolism of amino groups: 1, 1
- Cofactor and Prosthetic Group Biosynthesis, Thiamine Metabolism: 1, 0
- PHB byosynthesis: 1, 1
- Glycolysis/Gluconeogensis/Butanoate metabolism: 1, 0
- Amino acid metabolism: Valine, Leucine and Isoleucine biosynthesis: 1, 3
- Alternate Carbon, Butanediol Metabolism: 1, 1
- Vitamins and Cofactor Biosynthesis: 1, 2
- Vitamins & Cofactor Biosynthesis: 1, 0
- Coenzymes and prosthetic groups: 1, 1
- IMP Biosynthesis: 1, 1
- Ubiquinone Biosynthesis: 1, 1
- beta-Alanine metabolism: 1, 1
- Cofactor and Prosthetic Group Biosynthesis, Pantothenate and CoA Biosynthesis: 1, 1
- Pentose and glucuronate interconversions: 1, 1
- Cellulose Metabolism: 1, 1
- Methane metabolism: 1, 7
- Photosynthesis: 1, 1
- Vitamin B12 and protoheme metabolism: 1, 1
- Calvin cycle/Pentose phosphate pathway: 1, 1
- Cholesterol metabolism: 1, 1
- Aromatic Compounds Degradation, Toluene Pathway: 1, 0
- Fatty acid elongation: 1, 4
- L-alpha-aminoadipic acid (L-AAA) biosynthesis: 1, 0
- Laminarine Metabolism: 1, 2
- Membrane Metabolism: 1, 2
- Cofactor and Prosthetic Group Biosynthesis, Terpenoid backbone biosynthesis: 1, 1
- Cysteine and methionine metabolism: 1, 1
- Inositol Metabolism: 1, 1
- Nicotinate and nicotinamide metabolism: 1, 1
- Other: 1, 0
- NO3 transport: 1, 2
- Stickland Reaction: 1, 0
- Aromatic Acid Breakdown: 1, 1
- D-Arginine and D-ornithine metabolism: 1, 1
- Photorespiration/Glyoxylate Degredation: 1, 1
- Porphyrin and chlorophyll metabolism: 1, 1
- Gluconeogenesis: 1, 1
- Aromatic Compounds Degradation, Homogentisate pathway: 1, 0
- Amino acid metabolism: Proline and Arginine metabolism: 1, 1
- Translation: 1, 2
- Pyridoxine Metabolism: 1, 1
- Raffinose Metabolism: 1, 2
- Aminosugar metabolism: 1, 0
- UREA CYCLE: 1, 8

Biomass reaction Biomass reaction: 0.000223 10-Formyltetrahydrofolate + 0.513689 L-Alanine + 0.000223 S-Adenosyl-L-methionine + 0.295792 L-Arginine + 0.241055 L-Asparagine + 0.241055 L-Aspartate + 54.1248 ATP + 0.005205 Calcium + 0.005205 Chloride + 0.000576 Coenzyme A + 0.0001 Co2+ + 0.133508 CTP + 0.000709 Copper + 0.09158 L-Cysteine + 0.026166 DATP + 0.027017 DCTP + 0.027017 DGTP + 0.026166 DTTP + 0.000223 Flavin adenine dinucleotide oxidized + 0.006715 Fe2+ + 0.007808 Iron (Fe3+) + 0.26316 L-Glutamine + 0.26316 L-Glutamate + 0.612638 Glycine + 0.215096 GTP + 48.6015 H2O + 0.094738 L-Histidine + 0.290529 L-Isoleucine + 0.195193 Potassium + 0.450531 L-Leucine + 0.343161 L-Lysine + 0.153686 L-Methionine + 0.008675 Magnesium + 0.000223 5,10-Methylenetetrahydrofolate + 0.000691 Manganese + 0.0001 Menaquinol 8 + 0.001831 Nicotinamide adenine dinucleotide + 0.000447 Nicotinamide adenine dinucleotide phosphate + 0.185265 L-Phenylalanine + 0.221055 L-Proline + 0.000223 Pyridoxal 5'-phosphate + 0.000223 Riboflavin C17H20N4O6 + 0.215792 L-Serine + 0.004338 Sulfate + 0.000223 5,6,7,8-Tetrahydrofolate + 0.000223 Thiamine diphosphate + 0.253687 L-Threonine + 0.056843 L-Tryptophan + 0.137896 L-Tyrosine + 0.1 Undecaprenyl-diphospho-N-acetylmuramoyl-(N-acetylglucosamine)-L-ala-D-glu-meso-2,6-diaminopimeloyl-D-ala-D-ala + 0.144104 UTP + 0.423162 L-Valine + 0.000341 Zinc => 53.95 ADP + 53.95 H+ + 53.9457 Phosphate + 0.773903 Diphosphate